Pathway: Metabolic pathways - Gallionella capsiferriformans (part 6 of 6)
KEGG pathway gca01100
Organism: Gallionella capsiferriformans (Prokaryotes > Bacteria > Betaproteobacteria > Gallionella)
Projected from a reference pathway through KEGG orthologs, so not all of it need apply to this organism.

Further reactions:
* 2-Polyprenyl-6-methoxyphenol <=> 2-Polyprenyl-6-methoxy-1,4-benzoquinone. 2-Polyprenyl-6-methoxyphenol + Oxygen <=> 2-Polyprenyl-6-methoxy-1,4-benzoquinone + H2O (R08773, EC 1.14.13.-). Catalysed by 2-octaprenyl-6-methoxyphenol hydroxylase: Galf_0141.
* 2-Polyprenyl-6-methoxy-1,4-benzoquinone <=> 2-Polyprenyl-3-methyl-6-methoxy-1,4-benzoquinone. 2-Polyprenyl-6-methoxy-1,4-benzoquinone + S-Adenosyl-L-methionine <=> 2-Polyprenyl-3-methyl-6-methoxy-1,4-benzoquinone + S-Adenosyl-L-homocysteine (R08774). Catalysed by demethylmenaquinone methyltransferase / 2-methoxy-6-polyprenyl-1,4-benzoquinol methylase: Galf_2898.
* 2-Polyprenyl-3-methyl-6-methoxy-1,4-benzoquinone <=> 2-Polyprenyl-3-methyl-5-hydroxy-6-methoxy-1,4-benzoquinone. 2-Polyprenyl-3-methyl-6-methoxy-1,4-benzoquinone + Reduced acceptor + Oxygen <=> 2-Polyprenyl-3-methyl-5-hydroxy-6-methoxy-1,4-benzoquinone + Acceptor + H2O (R08775, EC 1.14.13.-). Catalysed by 3-demethoxyubiquinol 3-hydroxylase: Galf_0429.
* Links Ubiquinol and Ubiquinone. 2 Ubiquinol + Oxygen + 4 H+ <=> 2 Ubiquinone + 2 H2O + 4 H+ (R11325, EC 7.1.1.7). Catalysed by cytochrome bd ubiquinol oxidase subunit I: Galf_2393; cytochrome bd ubiquinol oxidase subunit II: Galf_2392.
* meso-2,6-Diaminoheptanedioate <=> UDP-N-acetylmuramoyl-L-alanyl-gamma-D-glutamyl-meso-2,6-diaminopimelate. ATP + UDP-N-acetylmuramoyl-L-alanyl-D-glutamate + meso-2,6-Diaminoheptanedioate <=> ADP + Orthophosphate + UDP-N-acetylmuramoyl-L-alanyl-gamma-D-glutamyl-meso-2,6-diaminopimelate (R02788, EC 6.3.2.13). Catalysed by UDP-N-acetylmuramoyl-L-alanyl-D-glutamate--2,6-diaminopimelate ligase: Galf_0329.
* UDP-N-acetylmuramoyl-L-alanyl-gamma-D-glutamyl-meso-2,6-diaminopimelate <=> UDP-N-acetylmuramoyl-L-alanyl-D-glutamyl-6-carboxy-L-lysyl-D-alanyl-D-alanine. ATP + UDP-N-acetylmuramoyl-L-alanyl-gamma-D-glutamyl-meso-2,6-diaminopimelate + D-Alanyl-D-alanine <=> ADP + Orthophosphate + UDP-N-acetylmuramoyl-L-alanyl-D-glutamyl-6-carboxy-L-lysyl-D-alanyl-D-alanine (R04617, EC 6.3.2.10). Catalysed by UDP-N-acetylmuramoyl-tripeptide--D-alanyl-D-alanine ligase: Galf_0330.
* UDP-N-acetylmuramoyl-L-alanyl-D-glutamyl-6-carboxy-L-lysyl-D-alanyl-D-alanine <=> Undecaprenyl-diphospho-N-acetylmuramoyl-L-alanyl-D-glutamyl-meso-2,6-diaminopimeloyl-D-alanyl-D-alanine. UDP-N-acetylmuramoyl-L-alanyl-D-glutamyl-6-carboxy-L-lysyl-D-alanyl-D-alanine + di-trans,poly-cis-Undecaprenyl phosphate <=> UMP + Undecaprenyl-diphospho-N-acetylmuramoyl-L-alanyl-D-glutamyl-meso-2,6-diaminopimeloyl-D-alanyl-D-alanine (R05630, EC 2.7.8.13). Catalysed by phospho-N-acetylmuramoyl-pentapeptide-transferase: Galf_0331.
* Undecaprenyl-diphospho-N-acetylmuramoyl-L-alanyl-D-glutamyl-meso-2,6-diaminopimeloyl-D-alanyl-D-alanine <=> Undecaprenyl-diphospho-N-acetylmuramoyl-(N-acetylglucosamine)-L-alanyl-D-glutamyl-meso-2,6-diaminopimeloyl-D-alanyl-D-alanine. Undecaprenyl-diphospho-N-acetylmuramoyl-L-alanyl-D-glutamyl-meso-2,6-diaminopimeloyl-D-alanyl-D-alanine + UDP-N-acetyl-alpha-D-glucosamine <=> Undecaprenyl-diphospho-N-acetylmuramoyl-(N-acetylglucosamine)-L-alanyl-D-glutamyl-meso-2,6-diaminopimeloyl-D-alanyl-D-alanine + UDP (R05032, EC 2.4.1.227). Catalysed by UDP-N-acetylglucosamine--N-acetylmuramyl-(pentapeptide) pyrophosphoryl-undecaprenol N-acetylglucosamine transferase: Galf_0335.
* O-Succinyl-L-homoserine <=> L-Homocysteine. O-Succinyl-L-homoserine + Hydrogen sulfide <=> L-Homocysteine + Succinate (R01288, EC 2.5.1.-). Catalysed by O-succinylhomoserine sulfhydrylase: Galf_0506.
* 3-Hydroxyanthranilate <=> Cinnavalininate. 2 3-Hydroxyanthranilate + 4 Oxygen <=> Cinnavalininate + 2 Superoxide + 2 Hydrogen peroxide + 2 H+ (R02670, EC 1.11.1.21). Catalysed by catalase-peroxidase: Galf_1411.
* Nicotinate D-ribonucleotide <=> Nicotinate D-ribonucleoside. Nicotinate D-ribonucleotide + H2O <=> Nicotinate D-ribonucleoside + Orthophosphate (R03346, EC 3.1.3.5). Catalysed by 5'/3'-nucleotidase: Galf_1118.
* NAD+ <=> NADP+. ATP + NAD+ <=> ADP + NADP+ (R00104, EC 2.7.1.23). Catalysed by NAD+ kinase: Galf_2155.
* NAD+ <=> NADP+. NADPH + NAD+ <=> NADP+ + NADH (R00112, EC 1.6.1.1). Catalysed by NAD(P) transhydrogenase: Galf_0082.
* NAD+ <=> NADP+. NADPH + NAD+ + H+ <=> NADP+ + NADH + H+ (R13176, EC 7.1.1.1). Catalysed by proton-translocating NAD(P)+ transhydrogenase subunit alpha: Galf_1319; proton-translocating NAD(P)+ transhydrogenase subunit beta: Galf_1320.
* dGDP <=> dGTP. dGTP + Pyruvate <=> dGDP + Phosphoenolpyruvate (R01858, EC 2.7.1.40). Catalysed by pyruvate kinase: Galf_0031.
* dGDP <=> dGMP. ATP + dGMP <=> ADP + dGDP (R02090, EC 2.7.4.8). Catalysed by guanylate kinase: Galf_0389.
* L-Alanine <=> Pyruvate. L-Alanine + NAD+ + H2O <=> Pyruvate + Ammonia + NADH + H+ (R00396, EC 1.4.1.1). Catalysed by alanine dehydrogenase: Galf_0012.
* L-Alanine <=> D-Alanine (R00401, EC 5.1.1.1). Catalysed by alanine racemase: Galf_0614.
* D-Arginine <=> 5-Guanidino-2-oxopentanoate. D-Arginine + 2-Oxo acid <=> 5-Guanidino-2-oxopentanoate + D-Amino acid (R02924, EC 2.6.1.21). Catalysed by D-alanine transaminase: Galf_2080.
* Indole <=> L-Tryptophan. L-Serine + Indole <=> L-Tryptophan + H2O (R00674, EC 4.2.1.20). Catalysed by tryptophan synthase alpha chain: Galf_0500; tryptophan synthase beta chain: Galf_0499.
* O-Phospho-L-serine <=> L-Cysteine. O-Phospho-L-serine + Hydrogen sulfide <=> L-Cysteine + Orthophosphate (R07274, EC 2.5.1.47). Catalysed by cysteine synthase: Galf_0586.
* Thymine <=> Thymidine. Thymidine + Orthophosphate <=> Thymine + 2-Deoxy-D-ribose 1-phosphate (R01570, EC 2.4.2.2). Catalysed by purine/pyrimidine-nucleoside phosphorylase: Galf_1997.
* dTTP <=> dTMP. dTTP + H2O <=> dTMP + Diphosphate (R11323, EC 3.6.1.-). Catalysed by nucleoside triphosphate pyrophosphatase: Galf_2675.
* Thymidine <=> dTMP. dTMP + H2O <=> Thymidine + Orthophosphate (R01569, EC 3.1.3.5). Catalysed by 5'/3'-nucleotidase: Galf_1118.
* 7,8-Diaminononanoate <=> 8-Amino-7-(carboxyamino)nonanoate. 7,8-Diaminononanoate + CO2 <=> 8-Amino-7-(carboxyamino)nonanoate (R12933, EC 6.3.3.3). Catalysed by dethiobiotin synthetase: Galf_0248.
* 3-Hydroxypimeloyl-CoA <=> 3-Oxopimeloyl-CoA. 3-Hydroxypimeloyl-CoA + NAD+ <=> 3-Oxopimeloyl-CoA + NADH + H+ (R05305, EC 1.1.1.35). Catalysed by 3-hydroxyacyl-CoA dehydrogenase: Galf_1860.
* 3-Oxopimeloyl-CoA <=> Glutaryl-CoA. 3-Oxopimeloyl-CoA + CoA <=> Glutaryl-CoA + Acetyl-CoA (R05586, EC 2.3.1.16). Catalysed by acetyl-CoA acyltransferase: Galf_1859.
* Biotin <=> Biotinyl-5'-AMP. ATP + Biotin <=> Diphosphate + Biotinyl-5'-AMP (R01074, EC 6.3.4.15). Catalysed by BirA family transcriptional regulator, biotin operon repressor / biotin---[acetyl-CoA-carboxylase] ligase: Galf_0588.
* Biotinyl-5'-AMP <=> Holo-[carboxylase]. Biotinyl-5'-AMP + Apo-[carboxylase] <=> AMP + Holo-[carboxylase] (R05145, EC 6.3.4.15). Catalysed by BirA family transcriptional regulator, biotin operon repressor / biotin---[acetyl-CoA-carboxylase] ligase: Galf_0588.
* Urea <=> Urea-1-carboxylate. ATP + Urea + HCO3- <=> ADP + Orthophosphate + Urea-1-carboxylate (R00774, EC 6.3.4.6). Catalysed by urea/guanidine carboxylase: Galf_0781.
* Urea-1-carboxylate <=> CO2. Urea-1-carboxylate + H2O <=> 2 CO2 + 2 Ammonia (R00005, EC 3.5.1.54). Catalysed by allophanate hydrolase: Galf_0782.
* HCO3- <=> CO2. HCO3- + H+ <=> CO2 + H2O (R10092, EC 4.2.1.1). Catalysed by carbonic anhydrase: Galf_0040.
* Maltose <=> D-Glucose. Amylose + n D-Glucose <=> n Maltose (R05196, EC 2.4.1.25). Catalysed by 4-alpha-glucanotransferase: Galf_1364.
* 7,8-Dihydrobiopterin <=> Biopterin. 7,8-Dihydrobiopterin + NADP+ <=> Biopterin + NADPH + H+ (R12644, EC 1.5.1.33). Catalysed by pteridine reductase: Galf_0191.
* Tetrahydrobiopterin <=> Biopterin. Tetrahydrobiopterin + 2 NADP+ <=> Biopterin + 2 NADPH + 2 H+ (R01812, EC 1.5.1.33). Catalysed by pteridine reductase: Galf_0191.
* 4a-Hydroxytetrahydrobiopterin <=> Dihydrobiopterin. 4a-Hydroxytetrahydrobiopterin <=> Dihydrobiopterin + H2O (R04734, EC 4.2.1.96). Catalysed by 4a-hydroxytetrahydrobiopterin dehydratase: Galf_1407.
* Tetrahydrobiopterin <=> 7,8-Dihydrobiopterin. Tetrahydrobiopterin + NADP+ <=> 7,8-Dihydrobiopterin + NADPH + H+ (R11765, EC 1.5.1.3, 1.5.1.33). Catalysed by dihydrofolate reductase: Galf_0418; pteridine reductase: Galf_0191.
* O-Acetyl-L-serine <=> S-Sulfo-L-cysteine. O-Acetyl-L-serine + Thiosulfate <=> S-Sulfo-L-cysteine + Acetate (R03132, EC 2.5.1.144). Catalysed by S-sulfo-L-cysteine synthase (O-acetyl-L-serine-dependent): Galf_0791.
* Reduced FMN <=> Prenylated FMNH2. Dimethylallyl phosphate + Reduced FMN <=> Prenylated FMNH2 + Orthophosphate (R11225, EC 2.5.1.129). Catalysed by flavin prenyltransferase: Galf_0287.
* Propanoate <=> Propanoyl-CoA. ATP + Propanoate + CoA <=> AMP + Diphosphate + Propanoyl-CoA (R00925, EC 6.2.1.1, 6.2.1.17). Catalysed by acetyl-CoA synthetase: Galf_0009, Galf_2208; propionyl-CoA synthetase: Galf_0097.
* Propanoate <=> Propanoyl phosphate. ATP + Propanoate <=> ADP + Propanoyl phosphate (R01353, EC 2.7.2.1). Catalysed by acetate kinase: Galf_1758.
* D-Tagatose 6-phosphate <=> D-Tagatose 1,6-bisphosphate. D-Tagatose 6-phosphate + ATP <=> D-Tagatose 1,6-bisphosphate + ADP (R03236, EC 2.7.1.11). Catalysed by ATP-dependent phosphofructokinase / diphosphate-dependent phosphofructokinase: Galf_1238, Galf_1572.
* myo-Inositol 4-phosphate <=> myo-Inositol. myo-Inositol 4-phosphate + H2O <=> myo-Inositol + Orthophosphate (R01186, EC 3.1.3.25). Catalysed by myo-inositol-1(or 4)-monophosphatase: Galf_0131, Galf_0640.
* 3'-Phosphoadenylyl sulfate <=> Adenylyl sulfate. 3'-Phosphoadenylyl sulfate + H2O <=> Adenylyl sulfate + Orthophosphate (R00508, EC 3.1.3.7). Catalysed by 3'(2'), 5'-bisphosphate nucleotidase: Galf_1167.
* sn-Glycerol 3-phosphate <=> Glycerone phosphate. sn-Glycerol 3-phosphate + NAD+ <=> Glycerone phosphate + NADH + H+ (R00842, EC 1.1.1.94). Catalysed by glycerol-3-phosphate dehydrogenase (NAD(P)+): Galf_0224.
* sn-Glycerol 3-phosphate <=> Glycerone phosphate. sn-Glycerol 3-phosphate + NADP+ <=> Glycerone phosphate + NADPH + H+ (R00844, EC 1.1.1.94). Catalysed by glycerol-3-phosphate dehydrogenase (NAD(P)+): Galf_0224.
* sn-Glycerol 3-phosphate <=> 1-Acyl-sn-glycerol 3-phosphate. Acyl phosphate + sn-Glycerol 3-phosphate <=> 1-Acyl-sn-glycerol 3-phosphate + Orthophosphate (R12241, EC 2.3.1.275). Catalysed by acyl phosphate:glycerol-3-phosphate acyltransferase: Galf_0205.
* 1-Organyl-2-lyso-sn-glycero-3-phosphocholine <=> 1-Radyl-2-acyl-sn-glycero-3-phosphocholine. 1-Radyl-2-acyl-sn-glycero-3-phosphocholine + H2O <=> 1-Organyl-2-lyso-sn-glycero-3-phosphocholine + Carboxylate (R07387, EC 3.1.1.4). Catalysed by phospholipase A1/A2: Galf_2495.
* 1,2-Diacyl-sn-glycerol <=> Phosphatidate. ATP + 1,2-Diacyl-sn-glycerol <=> ADP + Phosphatidate (R02240, EC 2.7.1.107). Catalysed by diacylglycerol kinase (ATP): Galf_1298, Galf_2791.
* 1,2-Diacyl-sn-glycerol <=> 1,2-Diacyl-3-alpha-D-glucosyl-sn-glycerol. UDP-glucose + 1,2-Diacyl-sn-glycerol <=> UDP + 1,2-Diacyl-3-alpha-D-glucosyl-sn-glycerol (R10850, EC 2.4.1.337). Catalysed by 1,2-diacylglycerol 3-alpha-glucosyltransferase: Galf_2337.
* CDP-diacylglycerol <=> Phosphatidylglycerophosphate. CDP-diacylglycerol + sn-Glycerol 3-phosphate <=> CMP + Phosphatidylglycerophosphate (R01801, EC 2.7.8.5). Catalysed by CDP-diacylglycerol---glycerol-3-phosphate 3-phosphatidyltransferase: Galf_1540.
* Phosphatidylglycerophosphate <=> Phosphatidylglycerol. Phosphatidylglycerophosphate + H2O <=> Phosphatidylglycerol + Orthophosphate (R02029, EC 3.1.3.27). Catalysed by phosphatidylglycerophosphatase A: Galf_2340.
* Cardiolipin <=> Phosphatidylglycerol. 2 Phosphatidylglycerol <=> Cardiolipin + Glycerol (R07390, EC 2.7.8.-). Catalysed by cardiolipin synthase A/B: Galf_2457.
* D-Glucose 6-phosphate <=> D-Glucose. ATP + D-Glucose <=> ADP + D-Glucose 6-phosphate (R00299, EC 2.7.1.2). Catalysed by glucokinase: Galf_1325, Galf_1907.
* D-Glucose 6-phosphate <=> D-Fructose 6-phosphate (R00771, EC 5.3.1.9). Catalysed by glucose-6-phosphate isomerase: Galf_1368.
* D-Ornithine <=> 5-Amino-2-oxopentanoic acid. D-Ornithine + 2-Oxo acid <=> 5-Amino-2-oxopentanoic acid + D-Amino acid (R02459, EC 2.6.1.21). Catalysed by D-alanine transaminase: Galf_2080.
* Cys-Gly <=> Glycine + L-Cysteine. Cys-Gly + H2O <=> L-Cysteine + Glycine (R00899, EC 3.4.11.1, 3.4.11.2, 3.4.13.-). Catalysed by leucyl aminopeptidase: Galf_0420, Galf_2524; aminopeptidase N: Galf_1321; dipeptidase D: Galf_2605.
* Glutathione <=> R-S-Glutathione. RX + Glutathione <=> Halide + R-S-Glutathione (R03522, EC 2.5.1.18). Catalysed by glutathione S-transferase: Galf_2694.
* R-S-Cysteinylglycine <=> S-Substituted L-cysteine. R-S-Cysteinylglycine + H2O <=> S-Substituted L-cysteine + Glycine (R04951, EC 3.4.11.1, 3.4.11.2, 3.4.13.-). Catalysed by leucyl aminopeptidase: Galf_0420, Galf_2524; aminopeptidase N: Galf_1321; dipeptidase D: Galf_2605.
* L-Fuculose 1-phosphate <=> Glycerone phosphate. L-Fuculose 1-phosphate <=> Glycerone phosphate + (S)-Lactaldehyde (R02262, EC 4.1.2.17). Catalysed by L-fuculose-phosphate aldolase: Galf_0619.
* Nitroalkane <=> Nitrite. Ethylnitronate + Oxygen + Reduced FMN <=> Acetaldehyde + Nitrite + FMN + H2O (R00025, EC 1.13.12.16). Catalysed by nitronate monooxygenase: Galf_2637.
* L-Asparagine <=> L-Aspartate. ATP + L-Aspartate + L-Glutamine + H2O <=> AMP + Diphosphate + L-Asparagine + L-Glutamate (R00578, EC 6.3.5.4). Catalysed by asparagine synthase (glutamine-hydrolysing): Galf_0828, Galf_2549.
* ITP <=> IMP. ITP + H2O <=> IMP + Diphosphate (R00720, EC 3.6.1.66). Catalysed by XTP/dITP diphosphohydrolase: Galf_0394.
* ITP <=> IDP. ATP + IDP <=> ADP + ITP (R00722, EC 2.7.4.6). Catalysed by nucleoside-diphosphate kinase: Galf_1398.
* D-Ribose <=> D-Ribose 5-phosphate. ATP + D-Ribose <=> ADP + D-Ribose 5-phosphate (R01051, EC 2.7.1.15). Catalysed by ribokinase: Galf_1544.
* ADP-ribose <=> D-Ribose 5-phosphate. ADP-ribose + H2O <=> AMP + D-Ribose 5-phosphate (R01054, EC 3.6.1.13, 3.6.1.-). Catalysed by ADP-ribose diphosphatase: Galf_2122.
* Acyl-[acyl-carrier protein] <=> trans-2,3-Dehydroacyl-[acyl-carrier protein]. Acyl-[acyl-carrier protein] + NADP+ <=> trans-2,3-Dehydroacyl-[acyl-carrier protein] + NADPH + H+ (R01404, EC 1.3.1.10). Catalysed by enoyl-[acyl-carrier protein] reductase I: Galf_1774.
* Cob(I)alamin <=> Cobamide coenzyme. ATP + Cob(I)alamin <=> Triphosphate + Cobamide coenzyme (R01492, EC 2.5.1.17). Catalysed by cob(I)alamin adenosyltransferase: Galf_0314.
* Deoxycytidine <=> dCMP. dCMP + H2O <=> Deoxycytidine + Orthophosphate (R01664, EC 3.1.3.5). Catalysed by 5'/3'-nucleotidase: Galf_1118.
* (R)-S-Lactoylglutathione <=> (R)-Lactate. (R)-S-Lactoylglutathione + H2O <=> Glutathione + (R)-Lactate (R01736, EC 3.1.2.6). Catalysed by hydroxyacylglutathione hydrolase: Galf_1340.
* O-Acetyl-L-homoserine <=> L-Homoserine. Acetyl-CoA + L-Homoserine <=> CoA + O-Acetyl-L-homoserine (R01776, EC 2.3.1.31). Catalysed by homoserine O-acetyltransferase/O-succinyltransferase: Galf_0124.
* Arachidonate <=> Phosphatidylcholine. Phosphatidylcholine + H2O <=> 1-Acyl-sn-glycero-3-phosphocholine + Arachidonate (R01317, EC 3.1.1.4). Catalysed by phospholipase A1/A2: Galf_2495.
* Nicotinamide-beta-riboside <=> Nicotinamide D-ribonucleotide. Nicotinamide D-ribonucleotide + H2O <=> Nicotinamide-beta-riboside + Orthophosphate (R02323, EC 3.1.3.5). Catalysed by 5'/3'-nucleotidase: Galf_1118.
* Nicotinamide D-ribonucleotide <=> NAD+. ATP + Nicotinamide D-ribonucleotide <=> Diphosphate + NAD+ (R00137, EC 2.7.7.18). Catalysed by nicotinate-nucleotide adenylyltransferase: Galf_2672.
* Nicotinamide D-ribonucleotide <=> Nicotinate D-ribonucleotide. Nicotinamide D-ribonucleotide + H2O <=> Nicotinate D-ribonucleotide + Ammonia (R02322, EC 3.5.1.42). Catalysed by nicotinamide-nucleotide amidase: Galf_0507.
* Deoxyuridine <=> dUMP. dUMP + H2O <=> Deoxyuridine + Orthophosphate (R02102, EC 3.1.3.5). Catalysed by 5'/3'-nucleotidase: Galf_1118.
* (R)-S-Lactoylglutathione <=> Methylglyoxal. (R)-S-Lactoylglutathione <=> Glutathione + Methylglyoxal (R02530, EC 4.4.1.5). Catalysed by lactoylglutathione lyase: Galf_0150.
* beta-D-Fructose 6-phosphate <=> alpha-D-Glucose 6-phosphate. alpha-D-Glucose 6-phosphate <=> beta-D-Fructose 6-phosphate (R02740, EC 5.3.1.9). Catalysed by glucose-6-phosphate isomerase: Galf_1368.
* 2-Deoxy-D-ribose 5-phosphate <=> Deoxyribose. 2-Deoxy-D-ribose 5-phosphate + ADP <=> Deoxyribose + ATP (R02750, EC 2.7.1.15). Catalysed by ribokinase: Galf_1544.
* 3-Oxoacyl-[acyl-carrier protein] <=> (3R)-3-Hydroxyacyl-[acyl-carrier protein]. (3R)-3-Hydroxyacyl-[acyl-carrier protein] + NADP+ <=> 3-Oxoacyl-[acyl-carrier protein] + NADPH + H+ (R02767, EC 1.1.1.100). Catalysed by 3-oxoacyl-[acyl-carrier protein] reductase: Galf_1551.
* (3R)-3-Hydroxyacyl-[acyl-carrier protein] <=> trans-2,3-Dehydroacyl-[acyl-carrier protein]. (3R)-3-Hydroxyacyl-[acyl-carrier protein] <=> trans-2,3-Dehydroacyl-[acyl-carrier protein] + H2O (R10208, EC 4.2.1.59). Catalysed by 3-hydroxyacyl-[acyl-carrier-protein] dehydratase: Galf_1782.
* UDP-N-acetylmuramoyl-L-alanine <=> UDP-N-acetylmuramoyl-L-alanyl-D-glutamate. ATP + UDP-N-acetylmuramoyl-L-alanine + D-Glutamate <=> ADP + Orthophosphate + UDP-N-acetylmuramoyl-L-alanyl-D-glutamate (R02783, EC 6.3.2.9). Catalysed by UDP-N-acetylmuramoylalanine--D-glutamate ligase: Galf_0332.
* UDP-N-acetylmuramoyl-L-alanyl-gamma-D-glutamyl-L-lysine <=> UDPMurNAc(oyl-L-Ala-D-gamma-Glu-L-Lys-D-Ala-D-Ala). ATP + UDP-N-acetylmuramoyl-L-alanyl-gamma-D-glutamyl-L-lysine + D-Alanyl-D-alanine <=> ADP + Orthophosphate + UDPMurNAc(oyl-L-Ala-D-gamma-Glu-L-Lys-D-Ala-D-Ala) (R04573, EC 6.3.2.10). Catalysed by UDP-N-acetylmuramoyl-tripeptide--D-alanyl-D-alanine ligase: Galf_0330.
* UDPMurNAc(oyl-L-Ala-D-gamma-Glu-L-Lys-D-Ala-D-Ala) <=> MurAc(oyl-L-Ala-D-gamma-Glu-L-Lys-D-Ala-D-Ala)-diphospho-undecaprenol. UDPMurNAc(oyl-L-Ala-D-gamma-Glu-L-Lys-D-Ala-D-Ala) + di-trans,poly-cis-Undecaprenyl phosphate <=> UMP + MurAc(oyl-L-Ala-D-gamma-Glu-L-Lys-D-Ala-D-Ala)-diphospho-undecaprenol (R05629, EC 2.7.8.13). Catalysed by phospho-N-acetylmuramoyl-pentapeptide-transferase: Galf_0331.
* MurAc(oyl-L-Ala-D-gamma-Glu-L-Lys-D-Ala-D-Ala)-diphospho-undecaprenol <=> Undecaprenyl-diphospho-N-acetylmuramoyl-(N-acetylglucosamine)-L-alanyl-gamma-D-glutamyl-L-lysyl-D-alanyl-D-alanine. MurAc(oyl-L-Ala-D-gamma-Glu-L-Lys-D-Ala-D-Ala)-diphospho-undecaprenol + UDP-N-acetyl-alpha-D-glucosamine <=> Undecaprenyl-diphospho-N-acetylmuramoyl-(N-acetylglucosamine)-L-alanyl-gamma-D-glutamyl-L-lysyl-D-alanyl-D-alanine + UDP (R05662, EC 2.4.1.227). Catalysed by UDP-N-acetylglucosamine--N-acetylmuramyl-(pentapeptide) pyrophosphoryl-undecaprenol N-acetylglucosamine transferase: Galf_0335.
* XTP <=> Xanthosine 5'-phosphate. XTP + H2O <=> Xanthosine 5'-phosphate + Diphosphate (R02720, EC 3.6.1.66). Catalysed by XTP/dITP diphosphohydrolase: Galf_0394.
* Pantetheine <=> Pantetheine 4'-phosphate. ATP + Pantetheine <=> ADP + Pantetheine 4'-phosphate (R02971, EC 2.7.1.33). Catalysed by type III pantothenate kinase: Galf_0589.
* UDP-N-acetylmuramoyl-L-alanine <=> UDP-N-acetylmuramate. ATP + UDP-N-acetylmuramate + L-Alanine <=> ADP + Orthophosphate + UDP-N-acetylmuramoyl-L-alanine (R03193, EC 6.3.2.8). Catalysed by UDP-N-acetylmuramate--alanine ligase: Galf_0336.
* 3'-AMP <=> Adenosine. 3'-AMP + H2O <=> Adenosine + Orthophosphate (R01562, EC 3.1.3.6). Catalysed by 5'/3'-nucleotidase: Galf_1118.
* 3'-UMP <=> Uridine. 3'-UMP + H2O <=> Uridine + Orthophosphate (R01877, EC 3.1.3.6). Catalysed by 5'/3'-nucleotidase: Galf_1118.
* Carbamate <=> Carbamoyl phosphate. ATP + Carbamate <=> ADP + Carbamoyl phosphate (R01395, EC 6.3.5.5). Catalysed by carbamoyl-phosphate synthase large subunit: Galf_2257; carbamoyl-phosphate synthase small subunit: Galf_2258.
* Hydrogen selenide <=> Selenophosphoric acid. ATP + Hydrogen selenide + H2O <=> AMP + Selenophosphoric acid + Orthophosphate (R03595, EC 2.7.9.3). Catalysed by selenide, water dikinase: Galf_1704.
* Linoleate <=> Phosphatidylcholine. Phosphatidylcholine + H2O <=> 1-Acyl-sn-glycero-3-phosphocholine + Linoleate (R07064, EC 3.1.1.4). Catalysed by phospholipase A1/A2: Galf_2495.
* Glutaminyl-tRNA <=> L-Glutamine. ATP + L-Glutamine + tRNA(Gln) <=> AMP + Diphosphate + Glutaminyl-tRNA (R03652, EC 6.1.1.18). Catalysed by glutaminyl-tRNA synthetase: Galf_2329.
* Phylloquinone <=> Phylloquinol. Phylloquinone + NADH + H+ <=> Phylloquinol + NAD+ (R03816, EC 1.6.5.2). Catalysed by NAD(P)H dehydrogenase (quinone): Galf_0533.
* Glutaminyl-tRNA <=> L-Glutamyl-tRNA(Gln). Glutaminyl-tRNA + L-Glutamate + Orthophosphate + ADP <=> L-Glutamyl-tRNA(Gln) + L-Glutamine + ATP + H2O (R03905, EC 6.3.5.7). Catalysed by aspartyl-tRNA(Asn)/glutamyl-tRNA(Gln) amidotransferase subunit A: Galf_2801; aspartyl-tRNA(Asn)/glutamyl-tRNA(Gln) amidotransferase subunit B: Galf_2802; aspartyl-tRNA(Asn)/glutamyl-tRNA(Gln) amidotransferase subunit C: Galf_2800.
* 3'-CMP <=> Cytidine. 3'-CMP + H2O <=> Cytidine + Orthophosphate (R02370, EC 3.1.3.6). Catalysed by 5'/3'-nucleotidase: Galf_1118.
* 5-Hydroxykynurenamine <=> 5-Hydroxykynurenine. 5-Hydroxykynurenamine + CO2 <=> 5-Hydroxykynurenine (R04909, EC 4.1.1.28). Catalysed by aromatic-L-amino-acid/L-tryptophan decarboxylase: Galf_1039.
* L-Selenocystathionine <=> Selenohomocysteine. L-Selenocystathionine + H2O <=> Selenohomocysteine + Ammonia + Pyruvate (R04941, EC 4.4.1.13). Catalysed by cysteine-S-conjugate beta-lyase: Galf_1939.
* Selenohomocysteine <=> L-Selenomethionine. Selenohomocysteine + 5-Methyltetrahydropteroyltri-L-glutamate <=> L-Selenomethionine + Tetrahydropteroyltri-L-glutamate (R09365, EC 2.1.1.13, 2.1.1.14). Catalysed by 5-methyltetrahydrofolate--homocysteine methyltransferase: Galf_0065; 5-methyltetrahydropteroyltriglutamate--homocysteine methyltransferase: Galf_0905.
* L-Selenomethionine <=> Selenomethionyl-tRNA(Met). ATP + L-Selenomethionine + tRNA(Met) <=> AMP + Diphosphate + Selenomethionyl-tRNA(Met) (R04773, EC 6.1.1.10). Catalysed by methionyl-tRNA synthetase: Galf_2378.
* Guanosine 3'-phosphate <=> Guanosine. Guanosine 3'-phosphate + H2O <=> Guanosine + Orthophosphate (R02148, EC 3.1.3.6). Catalysed by 5'/3'-nucleotidase: Galf_1118.
* 1-(1-Alkenyl)-sn-glycero-3-phosphoethanolamine <=> O-1-Alk-1-enyl-2-acyl-sn-glycero-3-phosphoethanolamine. O-1-Alk-1-enyl-2-acyl-sn-glycero-3-phosphoethanolamine + H2O <=> 1-(1-Alkenyl)-sn-glycero-3-phosphoethanolamine + Carboxylate (R07379, EC 3.1.1.4). Catalysed by phospholipase A1/A2: Galf_2495.
* (S)-2-Aminobutanoate <=> 2-Oxobutanoate. (S)-2-Aminobutanoate + 2-Oxoglutarate <=> 2-Oxobutanoate + L-Glutamate (R10991, EC 2.6.1.42). Catalysed by branched-chain amino acid aminotransferase: Galf_0516.
* (S)-2-Aminobutanoate <=> gamma-L-Glutamyl-L-2-aminobutyrate. ATP + L-Glutamate + (S)-2-Aminobutanoate <=> ADP + Orthophosphate + gamma-L-Glutamyl-L-2-aminobutyrate (R10993, EC 6.3.2.2). Catalysed by glutamate---cysteine ligase: Galf_0109.
* H. pylori KDO2-lipid IVA <=> Stearoyl-KDO2-lipid IVA. Octadecanoyl-[acyl-carrier protein] + H. pylori KDO2-lipid IVA <=> Stearoyl-KDO2-lipid IVA + Acyl-carrier protein (R12193, EC 2.3.1.-). Catalysed by Kdo2-lipid IVA lauroyltransferase/acyltransferase: Galf_2641, Galf_2642.
* Acyl-[acyl-carrier protein] <=> Acyl phosphate. Acyl-[acyl-carrier protein] + Orthophosphate <=> Acyl phosphate + Acyl-carrier protein (R12240, EC 2.3.1.274). Catalysed by phosphate acyltransferase: Galf_1554.
* Acyl-[acyl-carrier protein] + Malonyl-[acyl-carrier protein] <=> 3-Oxoacyl-[acyl-carrier protein] + CO2 + Acyl-carrier protein (R02768, EC 2.3.1.179). Catalysed by 3-oxoacyl-[acyl-carrier-protein] synthase II: Galf_0809, Galf_1156.

Other genes on the map:
* Galf_0260: cytochrome c oxidase, cbb3-type, subunit I [K00404; EC 7.1.1.9]
* Galf_0261: cytochrome c oxidase, cbb3-type, subunit II [K00405]
* Galf_0263: cytochrome c class I [K00406]
* Galf_2391: cyd operon protein YbgT [K00424; EC 7.1.1.7]
* Galf_2939: ATP synthase F0, A subunit [K02108]
* Galf_2937: ATP synthase F0, B subunit [K02109]
* Galf_2938: ATP synthase F0, C subunit [K02110]
* Galf_2935: ATP synthase F1, alpha subunit [K02111; EC 7.1.2.2, 7.2.2.1]
* Galf_2933: ATP synthase F1, beta subunit [K02112; EC 7.1.2.2, 7.2.2.1]
* Galf_2936: ATP synthase F1, delta subunit [K02113]
* Galf_2932: ATP synthase F1, epsilon subunit [K02114]
* Galf_2934: ATP synthase F1, gamma subunit [K02115]
* Galf_2481: cytochrome c oxidase subunit I [K02274; EC 7.1.1.9]
* Galf_2482: cytochrome c oxidase subunit II [K02275; EC 7.1.1.9]
* Galf_2825: lipopolysaccharide heptosyltransferase I [K02841; EC 2.4.99.23]
* Galf_0514: lipopolysaccharide heptosyltransferase II [K02843; EC 2.4.99.24]
* Galf_1099: glycosyl transferase family 9 [K02843; EC 2.4.99.24]
* Galf_2819: O-antigen ligase [K02847; EC 2.4.99.26]
* Galf_0328: Peptidoglycan glycosyltransferase [K03587; EC 3.4.16.4]
* Galf_2092: monofunctional biosynthetic peptidoglycan transglycosylase [K03814; EC 2.4.99.28]
* Galf_0157: penicillin-binding protein, 1A family [K05366; EC 2.4.99.28, 3.4.16.4]
* Galf_2796: penicillin-binding protein 2 [K05515; EC 3.4.16.4]
* Galf_2079: Beta-lactamase [K07258; EC 3.4.16.4]
* Galf_2639: D-alanyl-D-alanine carboxypeptidase/D-alanyl-D-alanine-endopeptidase [K07259; EC 3.4.16.4, 3.4.21.-]
* Galf_0299: cytochrome c class I [K08738]
* Galf_0300: cytochrome c class I [K08738]
* Galf_1752: hypothetical protein [K08738]
* Galf_2005: cytochrome c class I [K08738]
* Galf_2084: cytochrome c class I [K08738]
* Galf_0468: phosphoesterase [K21302; EC 3.1.3.64]

Modules complete in this genome:
* Valine/isoleucine biosynthesis, pyruvate => valine / 2-oxobutanoate => isoleucine (M00019)
* Serine biosynthesis, glycerate-3P => serine (M00020)
* Cysteine biosynthesis, serine => cysteine (M00021)
* Shikimate pathway, phosphoenolpyruvate + erythrose-4P => chorismate (M00022)
* Tryptophan biosynthesis, chorismate => tryptophan (M00023)
* Tetrahydrofolate biosynthesis, GTP => THF (M00126)
* Histidine biosynthesis, PRPP => histidine (M00026)
* Ornithine biosynthesis, glutamate => ornithine (M00028)
* Adenine ribonucleotide biosynthesis, IMP => ADP,ATP (M00049)
* Guanine ribonucleotide biosynthesis, IMP => GDP,GTP (M00050)
* Pyrimidine ribonucleotide biosynthesis, UMP => UDP/UTP,CDP/CTP (M00052)
* Deoxyribonucleotide biosynthesis, ADP/GDP/CDP/UDP => dATP/dGTP/dCTP/dUTP (M00053)
* beta-Oxidation, acyl-CoA synthesis (M00086)
* CMP-KDO biosynthesis, ribulose-5P => CMP-KDO (M00063)
* ADP-LDmanHep biosynthesis, sedoheptulose-7P => ADP-LDmanHep (M00064)
* Cytochrome bd ubiquinol oxidase (M00153)
* NADH:quinone oxidoreductase, prokaryotes (M00144)
* Succinate dehydrogenase, prokaryotes (M00149)
* Citrate cycle, first carbon oxidation, oxaloacetate => 2-oxoglutarate (M00010)
* Citrate cycle, second carbon oxidation, 2-oxoglutarate => oxaloacetate (M00011)
* Glycolysis, core module involving three-carbon compounds (M00002)
* Pentose phosphate pathway (Pentose phosphate cycle) (M00004)
* PRPP biosynthesis, ribose-5P => PRPP (M00005)
* Pentose phosphate pathway, oxidative phase, glucose-6P => ribulose-5P (M00006)
* Glycolysis (Embden-Meyerhof pathway), glucose => pyruvate (M00001)
* NAD biosynthesis, aspartate => quinolinate => NAD (M00115)
* Ubiquinone biosynthesis, prokaryotes, chorismate (+ polyprenyl-PP) => ubiquinol (M00117)
* Pentose phosphate pathway, non-oxidative phase, fructose-6P => ribose-5P (M00007)
* Citrate cycle (TCA cycle, Krebs cycle) (M00009)
* Proline biosynthesis, glutamate => proline (M00015)
* Lysine biosynthesis, succinyl-DAP pathway, aspartate => lysine (M00016)
* Threonine biosynthesis, aspartate => homoserine => threonine (M00018)
* Coenzyme A biosynthesis, pantothenate => CoA (M00120)
* Heme biosynthesis, plants and bacteria, glutamate => heme (M00121)
* Biotin biosynthesis, pimeloyl-ACP/CoA => biotin (M00123)
* UDP-Glc biosynthesis, Glc => UDP-Glc (M00549)
* Glycine cleavage system (M00621)
* Isoleucine biosynthesis, threonine => 2-oxobutanoate => isoleucine (M00570)
* Pimeloyl-ACP biosynthesis, BioC-BioH pathway, malonyl-ACP => pimeloyl-ACP (M00572)
* F-type ATPase, prokaryotes and chloroplasts (M00157)
* Leucine biosynthesis, 2-oxoisovalerate => 2-oxoisocaproate (M00432)
* Fatty acid biosynthesis, initiation (M00082)
* Fatty acid biosynthesis, elongation (M00083)
* CAM (Crassulacean acid metabolism), dark (M00168)
* Pyruvate oxidation, pyruvate => acetyl-CoA (M00307)
* Phosphatidylethanolamine (PE) biosynthesis, PA => PS => PE (M00093)
* Reductive pentose phosphate cycle (Calvin cycle) (M00165)
* Arginine biosynthesis, ornithine => arginine (M00844)
* Siroheme biosynthesis, glutamyl-tRNA => siroheme (M00846)
* dTDP-L-Rha biosynthesis, Glc-1P => dTDP-L-Rha (M00793)
* Glycogen biosynthesis, glucose-1P => glycogen/starch (M00854)
* Lipoic acid biosynthesis, plants and bacteria, octanoyl-ACP => dihydrolipoyl-E2/H (M00881)
* Pyrimidine deoxyribonucleotide biosynthesis, UDP => dTTP (M00938)
* UDP-GlcNAc biosynthesis, prokaryotes, Fru-6P => UDP-GlcNAc (M00909)
* UDP-MurNAc biosynthesis, Fru-6P => UDP-MurNAc (M00995)
* GDP-L-Fuc biosynthesis, GDP-Man => GDP-L-Fuc (M01016)
* CDP-Tyv biosynthesis, Glc-1P => CDP-Par => CDP-Tyv (M01029)
* PreQ1 biosynthesis, GTP => 7-Aminomethyl-7-deazaguanine (M00988)
* UDP-MurNAc biosynthesis, anhMurNAc => UDP-MurNAc (M00996)
* Methylcitrate cycle (M00982)
* GDP-Man biosynthesis, Fru-6P => GDP-Man (M01000)
